Model Exported from COBRA Toolbox (emilpaulitz/PCM): MetaCyc:malate-oxaloacetate shuttle II
Organism: an organism or community that the file does not name
4 reactions and 2 genes.

1. (S)-malate:NAD+ oxidoreductase, EC 1.1.1.37
   Malate + Nicotinamide adenine dinucleotide + 0.0020638 prot_G00916 => Nicotinamide adenine dinucleotide - reduced + Oxaloacetate + H+, proton  (chloroplast)
   Genes: ATTsu_0_3G43410
   Rhea 21432, 21433; KEGG R00342; MetaNetX MNXR101439

2. (S)-malate:NAD+ oxidoreductase (reversible), EC 1.1.1.37
   Nicotinamide adenine dinucleotide - reduced + Oxaloacetate + H+, proton + 0.00214358 prot_G00916 => Malate + Nicotinamide adenine dinucleotide  (chloroplast)
   Genes: ATTsu_0_3G43410
   Rhea 21432, 21433; KEGG R00342; MetaNetX MNXR101439

3. (S)-malate:NADP+ oxidoreductase, EC 1.1.1.82
   Nicotinamide adenine dinucleotide phosphate + Malate + 0.00736568 prot_G01212 => Nicotinamide adenine dinucleotide phosphate - reduced + Oxaloacetate + H+, proton  (chloroplast)
   Genes: ATTsu_0_5G57140
   Rhea 10824, 10825; KEGG R00343; MetaNetX MNXR101444

4. (S)-malate:NADP+ oxidoreductase (reversible), EC 1.1.1.82
   Nicotinamide adenine dinucleotide phosphate - reduced + Oxaloacetate + H+, proton + 0.00736568 prot_G01212 => Nicotinamide adenine dinucleotide phosphate + Malate  (chloroplast)
   Genes: ATTsu_0_5G57140
   Rhea 10824, 10825; KEGG R00343; MetaNetX MNXR101444

Genes: ATTsu_0_3G43410, ATTsu_0_5G57140